Reactions with no subsystem in an organism or community that the file does not name (part 2 of 3)
Subsystem of bsubtilis (hollowjellyfish0405/GEM-Analysis-gapseq-AlphaGEM-Zebrafish), a genome-scale metabolic model of an organism or community that the file does not name. It holds 366 reactions and 169 genes.

reaction | equation | compartment | EC | gene rule | PMID
rxn05622_c0: Na(+)-transporting ATPase | H2O [cytosol] + ATP [cytosol] + Na+ [cytosol] -> Phosphate [cytosol] + H+ [cytosol] + ADP [cytosol] + Na+ [extracellular space] | several | 3.6.3.7, 7.2.2.1, 7.2.2.3 | sp_O34431_O34431 or sp_P37808_P37808 or sp_P37809_P37809 or sp_P46904_P46904 or sp_P54541_P54541 or sp_Q9KWU4_Q9KWU4 | -
rxn05634_c0: propionate transp or t in via proton symp or t | H+ [extracellular space] + Propionate [extracellular space] <-> H+ [cytosol] + Propionate [cytosol] | several | 2.A.20.-.- | sp_O32105_O32105 or sp_O34745_O34745 or sp_P37948_P37948 or sp_P39599_P39599 or sp_P42314_P42314 | -
rxn09171_c0: Na+/Propionate symporter (periplasm) | Na+ [extracellular space] + Propionate [extracellular space] <-> Propionate [cytosol] + Na+ [cytosol] | several | - | sp_O32105_O32105 or sp_O34745_O34745 or sp_P37948_P37948 or sp_P39599_P39599 or sp_P42314_P42314 | -
rxn05645_c0: riboflavin transport in via proton symport | H+ [extracellular space] + Riboflavin [extracellular space] -> H+ [cytosol] + Riboflavin [cytosol] | several | - | - | -
rxn05646_c0: L-rhamnose transport via proton symport | H+ [extracellular space] + L-Rhamnose [extracellular space] <-> H+ [cytosol] + L-Rhamnose [cytosol] | several | - | sp_P42065_P42065 | -
rxn05647_c0: salicin transport via PEP:Pyr PTS | Phosphoenolpyruvate [cytosol] + Salicin [extracellular space] -> Pyruvate [cytosol] + Salicin-6P [cytosol] | several | - | sp_P40739_P40739 | -
rxn05648_c0: D-sorbitol transport in via proton symport | H+ [extracellular space] + Sorbitol [extracellular space] <-> H+ [cytosol] + Sorbitol [cytosol] | several | - | sp_C0SPB2_C0SPB2 | -
rxn05649_c0: D-serine transport via proton symport | H+ [extracellular space] + D-Serine [extracellular space] <-> H+ [cytosol] + D-Serine [cytosol] | several | 2.A.3.1.- | sp_O34618_O34618 or sp_P39137_P39137 or sp_P96704_P96704 | -
rxn05651_c0: sulfate transport in via proton symport | 2 H+ [extracellular space] + Sulfate [extracellular space] <-> 2 H+ [cytosol] + Sulfate [cytosol] | several | 2.A.53.-.- | sp_O31501_O31501 or sp_O31855_O31855 or sp_O32182_O32182 or sp_O34430_O34430 or sp_O34734_O34734 or sp_O34929_O34929 or sp_P55189_P55189 or sp_P94422_P94422 or sp_P96709_P96709 | -
rxn12811_c0: sulfate transport via sodium symport | 2 Na+ [extracellular space] + Sulfate [extracellular space] <-> Sulfate [cytosol] + 2 Na+ [cytosol] | several | - | sp_O31501_O31501 or sp_O31855_O31855 or sp_O32182_O32182 or sp_O34430_O34430 or sp_O34734_O34734 or sp_O34929_O34929 or sp_P55189_P55189 or sp_P94422_P94422 or sp_P96709_P96709 | -
rxn05655_c0: sucrose transport via PEP:Pyr PTS | Phosphoenolpyruvate [cytosol] + Sucrose [extracellular space] -> Pyruvate [cytosol] + 6-Phosphosucrose [cytosol] | several | - | sp_P05306_P05306 or sp_P15400_P15400 or sp_P40739_P40739 | -
rxn05663_c0: L-tryptophan transport in via proton symport | H+ [extracellular space] + L-Tryptophan [extracellular space] <-> H+ [cytosol] + L-Tryptophan [cytosol] | several | 2.A.3.1.- | sp_O07515_O07515 or sp_O32257_O32257 or sp_O34618_O34618 or sp_P39137_P39137 or sp_P39636_P39636 or sp_P46349_P46349 | -
rxn05673_c0: D-galacturonate transport via proton symport, reversible | H+ [extracellular space] + D-Galacturonate [extracellular space] <-> H+ [cytosol] + D-Galacturonate [cytosol] | several | 2.A.1.14.- | sp_P37514_P37514 or sp_P46333_P46333 | -
rxn05681_c0: 2-dehydro-3-deoxy-D-gluconate transport via proton symport, reversible | H+ [extracellular space] + 2-keto-3-deoxygluconate [extracellular space] <-> H+ [cytosol] + 2-keto-3-deoxygluconate [cytosol] | several | - | sp_P50847_P50847 | -
rxn05682_c0: allantoin transport in via proton symport | H+ [extracellular space] + Allantoin [extracellular space] <-> H+ [cytosol] + Allantoin [cytosol] | several | - | sp_P94575_P94575 | -
rxn05683_c0: Butyrate transport via proton symport, reversible | H+ [extracellular space] + Butyrate [extracellular space] <-> H+ [cytosol] + Butyrate [cytosol] | several | - | sp_O32105_O32105 or sp_O34745_O34745 or sp_P42314_P42314 | -
rxn05685_c0: Adonitol transport in via proton symport | H+ [extracellular space] + Ribitol [extracellular space] <-> H+ [cytosol] + Ribitol [cytosol] | several | - | sp_O05390_O05390 | -
rxn01383_c0: Ribitol:NAD+ 2-oxidoreductase | NAD + Ribitol <-> H+ + NADH + D-Ribulose | cytosol | 1.1.1.56 | - | -
rxn05691_c0: L-fucose transport via proton symport | H+ [extracellular space] + L-Fucose [extracellular space] <-> H+ [cytosol] + L-Fucose [cytosol] | several | - | sp_P94360_P94360 | -
rxn08097_c0: L-alanine transport via ABC system (periplasm) | H2O [cytosol] + ATP [cytosol] + L-Alanine [extracellular space] -> Phosphate [cytosol] + H+ [cytosol] + ADP [cytosol] + L-Alanine [cytosol] | several | 3.6.3.22 | sp_P24136_P24136 or sp_P39456_P39456 or sp_P42065_P42065 or sp_P46920_P46920 or sp_P54537_P54537 | -
rxn08233_c0: Chloride/proton antiport | H+ [cytosol] + 2 Cl- [extracellular space] <-> H+ [extracellular space] + 2 Cl- [cytosol] | several | - | sp_O31501_O31501 or sp_O31855_O31855 or sp_O32182_O32182 or sp_O34474_O34474 or sp_P23054_P23054 or sp_P33449_P33449 or sp_P37498_P37498 or sp_P39843_P39843 or sp_P42237_P42237 or sp_P96709_P96709 or sp_P96712_P96712 | -
rxn08262_c0: L-carnitine outward transport (H+ antiport) | H+ [extracellular space] + Carnitine [extracellular space] <-> H+ [cytosol] + Carnitine [cytosol] | several | - | - | -
rxn12364_c0: transport of l-carnitine [extraorganism-cytosol](secondary symport) | H+ [extracellular space] + Carnitine [periplasm] <-> H+ [cytosol] + Carnitine [cytosol] | several | - | - | -
rxn08323_c0: deoxyguanosine transport in via proton symport (periplasm) | H+ [extracellular space] + Deoxyguanosine [extracellular space] <-> H+ [cytosol] + Deoxyguanosine [cytosol] | several | - | sp_O05253_O05253 | -
rxn08350_c0: D-lactate transport via proton symport (periplasm) | H+ [extracellular space] + D-Lactate [extracellular space] <-> H+ [cytosol] + D-Lactate [cytosol] | several | - | sp_O05256_O05256 or sp_O34745_O34745 or sp_P54571_P54571 or sp_P71067_P71067 | -
rxn12366_c0: transport of d-lactate [extraorganism-cytosol](secondary symport) | H+ [extracellular space] + D-Lactate [periplasm] <-> H+ [cytosol] + D-Lactate [cytosol] | several | - | sp_O05256_O05256 or sp_O34745_O34745 or sp_P54571_P54571 or sp_P71067_P71067 | -
rxn08376_c0: deoxyuridine transport in via proton symport (periplasm) | H+ [extracellular space] + Deoxyuridine [extracellular space] <-> H+ [cytosol] + Deoxyuridine [cytosol] | several | - | sp_O32182_O32182 | -
rxn12418_c0: transport of deoxyuridine [extraorganism-cytosol](secondary symport) | H+ [extracellular space] + Deoxyuridine [periplasm] <-> H+ [cytosol] + Deoxyuridine [cytosol] | several | - | sp_O32182_O32182 | -
rxn08535_c0: Fructose transport via PEP:Pyr PTS (f6p generating) (periplasm) | Phosphoenolpyruvate [cytosol] + D-Fructose [extracellular space] -> Pyruvate [cytosol] + D-fructose-6-phosphate [cytosol] | several | - | sp_O31645_O31645 or sp_O34309_O34309 or sp_P08838_P08838 or sp_P26382_P26382 or sp_P40739_P40739 or sp_P71012_P71012 | -
rxn08578_c0: D-galactonate transport via proton symport (periplasm) | H+ [extracellular space] + D-Galactonate [extracellular space] <-> H+ [cytosol] + D-Galactonate [cytosol] | several | - | sp_P42237_P42237 | -
rxn08691_c0: hydrogen transport via diffusion (extracellular to periplasm) | H2 [cytosol] <-> H2 [extracellular space] | several | - | sp_P94532_P94532 | -
rxn08715_c0: Mercury (Hg+2) ABC transporter (periplasm) | H2O [cytosol] + ATP [cytosol] + Hg2+ [cytosol] -> Phosphate [cytosol] + H+ [cytosol] + ADP [cytosol] + Hg2+ [extracellular space] | several | - | sp_O31688_O31688 or sp_O32219_O32219 or sp_O32220_O32220 | -
rxn08742_c0: L-idonate transport via proton symport, reversible (periplasm) | H+ [extracellular space] + L-Idonate [extracellular space] <-> H+ [cytosol] + L-Idonate [cytosol] | several | 3.6.3.- | sp_P12012_P12012 | -
rxn08762_c0: K(+)-importing ATPase | H2O [cytosol] + ATP [cytosol] + K+ [extracellular space] -> Phosphate [cytosol] + H+ [cytosol] + ADP [cytosol] + K+ [cytosol] | several | 3.6.3.10, 3.6.3.12, 7.2.2.d | sp_O34431_O34431 | -
rxn08877_c0: maltotetraose transport via ABC system (periplasm) | H2O [cytosol] + ATP [cytosol] + Maltotetraose [extracellular space] -> Phosphate [cytosol] + H+ [cytosol] + ADP [cytosol] + Maltotetraose [cytosol] | several | 3.6.3.18, 7.5.2.1 | sp_O06990_O06990 or sp_O32151_O32151 or sp_P94360_P94360 | -
rxn08921_c0: magnesium (Mg+2) transport in/out via proton antiport (periplasm) | 2 H+ [cytosol] + Mg [extracellular space] <-> 2 H+ [extracellular space] + Mg [cytosol] | several | - | sp_P55069_P55069 | -
rxn08924_c0: Mg2+-importing ATPase | H2O [cytosol] + ATP [cytosol] + Mg [extracellular space] -> Phosphate [cytosol] + H+ [cytosol] + ADP [cytosol] + Mg [cytosol] | several | 3.6.3.2, 7.2.2.m | sp_O34431_O34431 | -
rxn09655_c0: trehalose transport in via proton symporter | TRHL [extracellular space] + H+ [extracellular space] <-> H+ [cytosol] + TRHL [cytosol] | several | - | sp_C0SPB2_C0SPB2 or sp_P46333_P46333 or sp_P96687_P96687 | -
rxn09658_c0: sucrose transport in via proton symport | H+ [extracellular space] + Sucrose [extracellular space] <-> H+ [cytosol] + Sucrose [cytosol] | several | - | sp_C0SPB2_C0SPB2 | -
rxn09681_c0: D-fructose transport in via proton symport | H+ [extracellular space] + D-Fructose [extracellular space] <-> H+ [cytosol] + D-Fructose [cytosol] | several | - | sp_C0SPB2_C0SPB2 or sp_P46333_P46333 or sp_P96710_P96710 | -
rxn09696_c0: S-adenosylmethionine permease SAM3 | H+ [extracellular space] + S-Adenosyl-L-methionine [extracellular space] <-> H+ [cytosol] + S-Adenosyl-L-methionine [cytosol] | several | - | sp_O34416_O34416 or sp_P39636_P39636 | -
rxn10344_c0: Lead (Pb+2) ABC transporter | H2O [cytosol] + ATP [cytosol] + Pb [cytosol] -> Phosphate [cytosol] + H+ [cytosol] + ADP [cytosol] + Pb [extracellular space] | several | - | sp_O31688_O31688 or sp_O32219_O32219 or sp_O32220_O32220 | -
rxn10558_c0: H+/K+ gastric/non-gastric P-ATPase and ABC ATPase | H2O [cytosol] + ATP [cytosol] + K+ [extracellular space] -> Phosphate [cytosol] + ADP [cytosol] + H+ [extracellular space] + K+ [cytosol] | several | - | sp_O34431_O34431 | -
rxn10559_c0: ydroxyphenylacetate transport in via proton symporter | H+ [extracellular space] + 4-Hydroxyphenylacetate [extracellular space] <-> H+ [cytosol] + 4-Hydroxyphenylacetate [cytosol] | several | - | sp_P33449_P33449 or sp_P39599_P39599 or sp_P39843_P39843 | -
rxn10578_c0: Na+/K+-exchanging ATPase | H2O [cytosol] + ATP [cytosol] + Na+ [cytosol] + K+ [extracellular space] -> Phosphate [cytosol] + H+ [cytosol] + ADP [cytosol] + Na+ [extracellular space] + K+ [cytosol] | several | - | sp_O34431_O34431 | -
rxn10820_c0: potassium sodium antiporter | Na+ [extracellular space] + K+ [cytosol] <-> Na+ [cytosol] + K+ [extracellular space] | several | - | sp_O07084_O07084 or sp_O32212_O32212 or sp_P23054_P23054 or sp_P40760_P40760 or sp_P42401_P42401 or sp_P54417_P54417 or sp_Q9K2S2_Q9K2S2 | -
rxn10822_c0: L-arabinose transport via ABC system | H2O [cytosol] + ATP [cytosol] + D-Arabinose [extracellular space] -> Phosphate [cytosol] + H+ [cytosol] + ADP [cytosol] + D-Arabinose [cytosol] | several | - | sp_O05253_O05253 or sp_P36947_P36947 or sp_P94360_P94360 or sp_P94528_P94528 | -
rxn12574_c0: D-Arabinose transport via proton symport | H+ [extracellular space] + D-Arabinose [extracellular space] <-> H+ [cytosol] + D-Arabinose [cytosol] | several | - | sp_O32182_O32182 or sp_O34718_O34718 or sp_P37498_P37498 or sp_P37514_P37514 or sp_P40760_P40760 or sp_P46333_P46333 | -
rxn10832_c0: CoA transporter | CoA [extracellular space] <-> CoA [cytosol] | several | - | sp_O07610_O07610 or sp_P94547_P94547 | -
rxn10862_c0: ATP phosphohydrolase (polar-amino-acid-importing) | H2O [cytosol] + ATP [cytosol] + Glycine [extracellular space] -> Phosphate [cytosol] + H+ [cytosol] + ADP [cytosol] + Glycine [cytosol] | several | 3.6.3.21 | sp_O34992_O34992 or sp_P46920_P46920 or sp_P46921_P46921 or sp_Q45460_Q45460 | -
rxn10883_c0: ATP phosphohydrolase (polar-amino-acid-importing) | H2O [cytosol] + ATP [cytosol] + L-Serine [extracellular space] -> Phosphate [cytosol] + H+ [cytosol] + ADP [cytosol] + L-Serine [cytosol] | several | 3.6.3.21 | sp_O34677_O34677 or sp_P39456_P39456 | -
rxn11140_c0: rxn11140 | H2O [cytosol] + ATP [cytosol] + Maltodextrin [extracellular space] -> Phosphate [cytosol] + H+ [cytosol] + ADP [cytosol] + Maltodextrin [cytosol] | several | - | sp_P94360_P94360 | -
rxn11158_c0: ammonia transporter | H+ [extracellular space] + NH3 [extracellular space] -> H+ [cytosol] + NH3 [cytosol] | several | - | sp_Q07429_Q07429 | -
rxn12365_c0: transport of lactate [extraorganism-cytosol](secondary symport) | H+ [extracellular space] + L-Lactate [periplasm] <-> H+ [cytosol] + L-Lactate [cytosol] | several | - | sp_O05256_O05256 or sp_O34745_O34745 or sp_P54571_P54571 or sp_P71067_P71067 | -
rxn05602_c0: L-lactate reversible transport via proton symport | H+ [extracellular space] + L-Lactate [extracellular space] <-> H+ [cytosol] + L-Lactate [cytosol] | several | - | sp_O05256_O05256 or sp_O34745_O34745 or sp_P54571_P54571 or sp_P71067_P71067 | -
rxn10818_c0: L-lactate transport out via proton antiport | L-Lactate [cytosol] + H+ [extracellular space] -> H+ [cytosol] + L-Lactate [extracellular space] | several | - | sp_O05256_O05256 or sp_O34745_O34745 or sp_P54571_P54571 or sp_P71067_P71067 | -
rxn12423_c0: transport of fumarate [extraorganism-cytosol](secondary symport) | H+ [extracellular space] + Fumarate [periplasm] <-> H+ [cytosol] + Fumarate [cytosol] | several | - | sp_O06984_O06984 or sp_P08065_P08065 or sp_P37498_P37498 or sp_P55189_P55189 or sp_P96600_P96600 or sp_P96603_P96603 | -
rxn05561_c0: Transport of dicarboxylates, extracellular | 2 H+ [extracellular space] + Fumarate [extracellular space] <-> 2 H+ [cytosol] + Fumarate [cytosol] | several | 2.A.56.-.- | sp_O06984_O06984 or sp_P08065_P08065 or sp_P37498_P37498 or sp_P55189_P55189 or sp_P96600_P96600 or sp_P96603_P96603 | -
rxn10901_c0: FUMt3 | Fumarate [cytosol] + H+ [extracellular space] -> H+ [cytosol] + Fumarate [extracellular space] | several | - | sp_O06984_O06984 or sp_P08065_P08065 or sp_P37498_P37498 or sp_P55189_P55189 or sp_P96600_P96600 or sp_P96603_P96603 | -
rxn12431_c0: transport of no3- [extraorganism-cytosol](secondary symport) | H+ [extracellular space] + Nitrate [periplasm] <-> H+ [cytosol] + Nitrate [cytosol] | several | - | sp_O34929_O34929 or sp_P42432_P42432 or sp_P46907_P46907 | -
rxn05627_c0: nitrate transport in via proton symport | Nitrate [extracellular space] + H+ [extracellular space] <-> H+ [cytosol] + Nitrate [cytosol] | several | - | sp_O34929_O34929 or sp_P42432_P42432 or sp_P46907_P46907 | -
rxn10977_c0: NO3t3 | Nitrate [cytosol] + H+ [extracellular space] -> H+ [cytosol] + Nitrate [extracellular space] | several | - | sp_O34929_O34929 or sp_P42432_P42432 or sp_P46907_P46907 | -
rxn05171_c0: nitrate-transporting ATPase | H2O [cytosol] + ATP [cytosol] + Nitrate [extracellular space] -> Phosphate [cytosol] + H+ [cytosol] + ADP [cytosol] + Nitrate [cytosol] | several | 3.6.3.26, 7.3.2.e | sp_P42434_P42434 | -
rxn12433_c0: transport of p-hydroxybenzoate [extraorganism-cytosol](secondary symport) | H+ [extracellular space] + 4-Hydroxybenzoate [periplasm] <-> H+ [cytosol] + 4-Hydroxybenzoate [cytosol] | several | - | sp_O34597_O34597 | -
rxn12549_c0: 4-Hydroxybenzoate transport via proton symport | H+ [extracellular space] + 4-Hydroxybenzoate [extracellular space] <-> H+ [cytosol] + 4-Hydroxybenzoate [cytosol] | several | - | sp_O34597_O34597 | -
rxn12435_c0: transport of benzoate [periplasm-cytosol](secondary symport) irreversible | H+ [extracellular space] + Benzoate [extracellular space] <-> H+ [cytosol] + Benzoate [cytosol] | several | - | sp_O34597_O34597 or sp_P96603_P96603 | -
rxn12459_c0: transport of l-tyrosine [extraorganism-cytosol](secondary symport) | H+ [extracellular space] + L-Tyrosine [periplasm] <-> H+ [cytosol] + L-Tyrosine [cytosol] | several | - | sp_O07553_O07553 or sp_O32257_O32257 or sp_O34618_O34618 or sp_P39137_P39137 or sp_P39636_P39636 or sp_P46349_P46349 | -
rxn05301_c0: TYRt6 | H+ [extracellular space] + L-Tyrosine [extracellular space] <-> H+ [cytosol] + L-Tyrosine [cytosol] | several | 2.A.3.1.- | sp_O07553_O07553 or sp_O32257_O32257 or sp_O34618_O34618 or sp_P39137_P39137 or sp_P39636_P39636 or sp_P46349_P46349 | -
rxn13411_c0: L-tyrosine transport in via proton antiport (vacuolar) | L-Tyrosine [cytosol] + H+ [extracellular space] -> H+ [cytosol] + L-Tyrosine [extracellular space] | several | - | sp_O07553_O07553 or sp_O32257_O32257 or sp_O34618_O34618 or sp_P39137_P39137 or sp_P39636_P39636 or sp_P46349_P46349 | -
rxn12504_c0: transport of fe+2 [extraorganism-cytosol](secondary symport) | H+ [extracellular space] + Fe2+ [periplasm] -> H+ [cytosol] + Fe2+ [cytosol] | several | - | sp_P39595_P39595 or sp_P39597_P39597 or sp_P42308_P42308 | -
rxn08473_c0: Transport of Fe2+ | H+ [extracellular space] + Fe2+ [extracellular space] <-> H+ [cytosol] + Fe2+ [cytosol] | several | - | sp_P39595_P39595 or sp_P39597_P39597 or sp_P42308_P42308 | -
rxn08474_c0: iron (Fe+2) transport out via proton antiport (periplasm) | Fe2+ [cytosol] + H+ [extracellular space] -> H+ [cytosol] + Fe2+ [extracellular space] | several | - | sp_P39595_P39595 or sp_P39597_P39597 or sp_P42308_P42308 | -
rxn05555_c0: iron (II) transport via ABC system | H2O [cytosol] + ATP [cytosol] + Fe2+ [extracellular space] -> Phosphate [cytosol] + H+ [cytosol] + ADP [cytosol] + Fe2+ [cytosol] | several | - | sp_O31568_O31568 or sp_O31688_O31688 or sp_O32151_O32151 or sp_O32188_O32188 or sp_O32220_O32220 or sp_O34338_O34338 or sp_O34451_O34451 or sp_O34966_O34966 or sp_P08065_P08065 or sp_P40410_P40410 or sp_P49938_P49938 or sp_P71082_P71082 or sp_P94360_P94360 | -
rxn12526_c0: D-Glucosamine transport via proton antiport | H+ [extracellular space] + GLUM [cytosol] -> H+ [cytosol] + GLUM [extracellular space] | several | - | sp_C0SPB2_C0SPB2 or sp_O34718_O34718 | -
rxn05569_c0: D-glucosamine transport via PEP:Pyr PTS | Phosphoenolpyruvate [cytosol] + GLUM [extracellular space] -> Pyruvate [cytosol] + D-Glucosamine phosphate [cytosol] | several | - | sp_O05507_O05507 or sp_O34309_O34309 or sp_O34521_O34521 or sp_P20166_P20166 or sp_P26382_P26382 or sp_P39816_P39816 or sp_P40739_P40739 or sp_P46317_P46317 | -
rxn12532_c0: Xylitol transport via proton symport | H+ [extracellular space] + Xylitol [extracellular space] <-> H+ [cytosol] + Xylitol [cytosol] | several | - | sp_C0SPB2_C0SPB2 or sp_P96710_P96710 | -
rxn12562_c0: Itaconate transport via proton symport | 2 H+ [extracellular space] + Itaconate [extracellular space] <-> 2 H+ [cytosol] + Itaconate [cytosol] | several | - | sp_P96600_P96600 or sp_P96603_P96603 | -
rxn12585_c0: 2-hydroxybutyrate cotransport with proton | H+ [extracellular space] + 2-Hydroxybutyrate [extracellular space] <-> H+ [cytosol] + 2-Hydroxybutyrate [cytosol] | several | - | sp_O34745_O34745 | -
rxn12587_c0: Mannitol transport via proton symport | H+ [extracellular space] + D-Mannitol [extracellular space] <-> H+ [cytosol] + D-Mannitol [cytosol] | several | - | sp_C0SPB2_C0SPB2 or sp_P96710_P96710 | -
rxn12598_c0: Cellobiose transport via proton symport | H+ [extracellular space] + CELB [extracellular space] <-> H+ [cytosol] + CELB [cytosol] | several | - | sp_C0SPB2_C0SPB2 or sp_P46333_P46333 or sp_P94488_P94488 | -
rxn13753_c0: NADH-Ubiquinone Oxidoreductase (Na+ translocating) | H+ [cytosol] + NADH [cytosol] + 2 Na+ [cytosol] + Ubiquinone-8 [cytosol] -> NAD [cytosol] + 2 Na+ [extracellular space] + Ubiquinol-8 [cytosol] | several | - | sp_O05256_O05256 or sp_O06493_O06493 or sp_O07553_O07553 or sp_O31464_O31464 or sp_O31501_O31501 or sp_O31855_O31855 or sp_O32060_O32060 or sp_O32182_O32182 or sp_O34474_O34474 or sp_O34545_O34545 or sp_O34929_O34929 or sp_P23054_P23054 or sp_P42401_P42401 or sp_P46907_P46907 or sp_P54417_P54417 or sp_P54571_P54571 or sp_P94392_P94392 or sp_P94422_P94422 or sp_P96709_P96709 or sp_Q9K2S2_Q9K2S2 | -
rxn13759_c0: Arsenite transporter | H+ [extracellular space] + Arsenate [extracellular space] <-> H+ [cytosol] + Arsenate [cytosol] | several | - | sp_P96678_P96678 | -
rxn13794_c0: 4-Aminobutyrate transport via ABC system | H2O [cytosol] + ATP [cytosol] + GABA [extracellular space] -> Phosphate [cytosol] + H+ [cytosol] + ADP [cytosol] + GABA [cytosol] | several | - | sp_P94360_P94360 | -
rxn13849_c0: D-mannose transport via ABC system | H2O [cytosol] + ATP [cytosol] + D-Mannose [extracellular space] -> Phosphate [cytosol] + H+ [cytosol] + ADP [cytosol] + D-Mannose [cytosol] | several | - | sp_O06990_O06990 or sp_O32151_O32151 or sp_P42065_P42065 or sp_P94360_P94360 | -
rxn13853_c0: D-mannitol transport via ABC system | H2O [cytosol] + ATP [cytosol] + D-Mannitol [extracellular space] -> Phosphate [cytosol] + H+ [cytosol] + ADP [cytosol] + D-Mannitol [cytosol] | several | - | sp_O32151_O32151 or sp_P94360_P94360 | -
rxn43262_c0: Deoxycholate transporter | H+ [cytosol] + Deoxycholate [cytosol] <-> H+ [extracellular space] + Deoxycholate [extracellular space] | several | - | sp_O31501_O31501 or sp_O31855_O31855 or sp_O32182_O32182 | -
rxn47305_c0: Cholate transporter | H+ [cytosol] + Cholate [cytosol] <-> Cholate [extracellular space] + H+ [extracellular space] | several | - | sp_P23054_P23054 | -
rxn90075_c0: 3-alpha hydroxysteroid dehydrogenase, NAD+ dependent | NAD [cytosol] + Cholate [extracellular space] <-> H+ [cytosol] + NADH [cytosol] + (5beta,7alpha,12alpha)-7,12-dihydroxy-3-oxocholan-24-oate [extracellular space] | several | 1.1.1.52 | - | -
rxn90019_c0: folate ABC transporter | H2O [cytosol] + ATP [cytosol] + Folate [extracellular space] -> Phosphate [cytosol] + H+ [cytosol] + ADP [cytosol] + Folate [cytosol] | several | - | sp_P40735_P40735 | -
rxn90046_c0: N acetylgalactosamine via PTS | H+ [cytosol] + Phosphoenolpyruvate [cytosol] + N-Acetyl-D-chondrosamine [extracellular space] -> Pyruvate [cytosol] + N-Acetyl-D-galactosamine 6-phosphate [cytosol] | several | - | sp_P26382_P26382 | -
rxn90101_c0: putative sulfoquinovose transporter | H+ [extracellular space] + 6-deoxy-6-sulfo-D-glucopyranose [extracellular space] <-> H+ [cytosol] + 6-deoxy-6-sulfo-D-glucopyranose [cytosol] | several | - | sp_O34961_O34961 | -
rxn90102_c0: DHPS transporter | H+ [extracellular space] + (S)-2,3-Dihydroxypropane-1-sulfonate-e0 [extracellular space] <-> H+ [cytosol] + (S)-2,3-Dihydroxypropane-1-sulfonate-c0 [cytosol] | several | - | sp_O34961_O34961 | -
rxn05319_c0: H2Ot5 | H2O [extracellular space] <-> H2O [cytosol] | several | - | - | -
rxn05467_c0: CO2 transporter via diffusion | CO2 [extracellular space] <-> CO2 [cytosol] | several | - | - | -
rxn05468_c0: O2 transport via diffusion | O2 [extracellular space] <-> O2 [cytosol] | several | - | - | -
rxn05481_c0: 5-Methylthio-D-ribose transport in/out via proton symport | H+ [extracellular space] + 5-Methylthio-D-ribose [extracellular space] <-> H+ [cytosol] + 5-Methylthio-D-ribose [cytosol] | several | - | - | -
rxn05667_c0: Urea transport via facilitate diffusion | Urea [extracellular space] <-> Urea [cytosol] | several | - | - | -
rxn07919_c0: (R)-Propane-1,2-diol transport via diffusion (extracellular to periplasm) | (R)-1,2-Propanediol [cytosol] <-> (R)-1,2-Propanediol [extracellular space] | several | - | - | -
rxn07921_c0: (S)-Propane-1,2-diol transport via diffusion (extracellular to periplasm) | 1,2-Propanediol [cytosol] <-> 1,2-Propanediol [extracellular space] | several | - | - | -
rxn08032_c0: acetaldehyde transport via diffusion (extracellular to periplasm) | Acetaldehyde [cytosol] <-> Acetaldehyde [extracellular space] | several | - | - | -
rxn08276_c0: Cyanide transport via diffusion (extracellular to periplasm) | HCN [cytosol] <-> HCN [extracellular space] | several | - | - | -
rxn08358_c0: Dimethyl sulfoxide transport via diffusion (extracellular to periplasm) | DMSO [cytosol] <-> DMSO [extracellular space] | several | - | - | -
rxn08359_c0: Dimethyl sulfide transport via diffusion (extracellular to periplasm) | Methyl sulfide [cytosol] <-> Methyl sulfide [extracellular space] | several | - | - | -
rxn08428_c0: ethanol transport via diffusion (extracellular to periplasm) | Ethanol [cytosol] <-> Ethanol [extracellular space] | several | - | - | -
rxn08635_c0: Glyceraldehyde transport via diffusion (extracellular to periplasm) | D-Glyceraldehyde [cytosol] <-> D-Glyceraldehyde [extracellular space] | several | - | - | -
rxn08685_c0: hydrogen peroxide transport via diffusion (external) | H2O2 [cytosol] <-> H2O2 [extracellular space] | several | - | - | -
rxn08689_c0: h2s transport (periplasm) | H+ [cytosol] + H2S [cytosol] <-> H+ [extracellular space] + H2S [extracellular space] | several | - | - | -
rxn08751_c0: Indole transport via diffusion (extracellular to periplasm) | indol [cytosol] <-> indol [extracellular space] | several | - | - | -
rxn08956_c0: molybdate transport via diffusion (extracellular to periplasm) | Molybdate [cytosol] <-> Molybdate [extracellular space] | several | - | - | -
rxn08966_c0: nitrious oxide transport via diffusion (extracellular to periplasm) | Nitrous oxide [cytosol] <-> Nitrous oxide [extracellular space] | several | - | - | -
rxn09008_c0: nitric oxide transport via diffusion (extracellular to periplasm) | NO [cytosol] <-> NO [extracellular space] | several | - | - | -
rxn09169_c0: propanal transport via diffusion (extracellular to periplasm) | Propanal [cytosol] <-> Propanal [extracellular space] | several | - | - | -
rxn09317_c0: Trimethylamine N-oxide transport via diffusion (extracellular to periplasm) | (CH3)3NO [cytosol] <-> (CH3)3NO [extracellular space] | several | - | - | -
rxn10470_c0: Methanethiol Transport | MTTL [extracellular space] <-> MTTL [cytosol] | several | - | - | -
rxn10471_c0: Methane Transport | Methane [extracellular space] <-> Methane [cytosol] | several | - | - | -
rxn10480_c0: CO transporter via diffusion | CO [cytosol] + H+ [extracellular space] <-> H+ [cytosol] + CO [extracellular space] | several | - | - | -
rxn10570_c0: Methanol diffusion | Methanol [extracellular space] <-> Methanol [cytosol] | several | - | - | -
rxn00430_c0: methanol:NAD+ oxidoreductase | NAD + Methanol <-> H+ + NADH + Formaldehyde | cytosol | 1.1.1.244 | - | -
rxn08461_c0: formaldehyde transport via diffusion (extracellular to periplasm) | Formaldehyde [cytosol] <-> Formaldehyde [extracellular space] | several | - | - | -
rxn10577_c0: Nitrogen exchange, diffusion | N2 [extracellular space] <-> N2 [cytosol] | several | - | - | -
rxn31154_c0: Ex16 | hn [extracellular space] <-> hn [cytosol] | several | - | - | -
rxn39175_c0: TrnRxn_cpd03662 | n-Butanol [cytosol] <-> n-Butanol [extracellular space] | several | - | - | -
rxn90022_c0: Acetone diffusion | Acetone [cytosol] <-> Acetone [extracellular space] | several | - | - | -
rxn90023_c0 | 1,3-Propanediol [cytosol] <-> 1,3-Propanediol [extracellular space] | several | - | - | -
rxn02466_c0: 2-Hydroxybutane-1,2,4-tricarboxylate hydro-lyase | Homocitrate <-> H2O + cis-Homoaconitate | cytosol | 4.2.1.114 | - | -
rxn03034_c0: Homoisocitrate hydro-lyase | Homoisocitrate <-> H2O + cis-Homoaconitate | cytosol | 4.2.1.114 | - | -
rxn03536_c0: Adenosyl cobinamide kinase | ATP + Adenosyl cobinamide -> H+ + ADP + Adenosyl cobinamide phosphate | cytosol | 2.7.1.156 | - | -
rxn03537_c0: Adenosyl cobinamide phosphate guanyltransferase | GTP + Adenosyl cobinamide phosphate <-> PPi + Adenosylcobinamide-GDP | cytosol | 2.7.7.62 | - | -
rxn05275_c0: b-ketoacyl synthetase (Iso-C17:0) | 17 H+ + 12 NADPH + 6 Malonyl-CoA + Isovaleryl-CoA -> 5 H2O + 6 CO2 + 12 NADP + 7 CoA + fa11 | cytosol | - | - | -
rxn05276_c0: b-ketoacyl synthetase (Anteiso-C17:0) | 17 H+ + 12 NADPH + 6 Malonyl-CoA + 2-Methylbutyryl-CoA -> 5 H2O + 6 CO2 + 12 NADP + 7 CoA + fa12 | cytosol | - | - | -
rxn09037_c0: (2E,6E)-farnesyl-diphosphate:isopentenyl-diphosphate farnesyltranstransferase (adding 5 isopentenyl units) | 5 Isopentenyldiphosphate + Farnesyldiphosphate -> 5 PPi + 5 H+ + Farnesylfarnesylgeraniol | cytosol | 2.5.1.90 | - | -
rxn09067_c0: Phosphatidate phosphatase (n-C18:0) | H2O + 1,2-dioctadecanoyl-sn-glycerol 3-phosphate -> Phosphate + H+ + 1,2-Diacyl-sn-glycerol dioctadecanoyl | cytosol | 3.1.3.4 | - | -
rxn10282_c0: stearoyl-UDP-glucosyltransferase (monoglucosyl) | UDP-glucose + 1,2-Diacyl-sn-glycerol dioctadecanoyl <-> UDP + Monoglucosyl-1,2 distearoylglycerol | cytosol | - | - | -
rxn10273_c0: stearoyl-UDP-glucosyltransferase (diglucosyl) | UDP-glucose + Monoglucosyl-1,2 distearoylglycerol <-> UDP + Diglucosyl-1,2 distearoylglycerol | cytosol | - | - | -